EMBL GEMs Acetomicrobium hydrogeniformans ATCC BAA 1850, a genome-scale metabolic model of Acetomicrobium hydrogeniformans ATCC BAA 1850: subsystems with one or two reactions
The model file names no subsystems; reactions are grouped by the subsystem or pathway that their identifiers have in BiGG, VMH, KEGG or MetaCyc, so a group may be only a fragment of its pathway.

Aminosugars metabolism
1. Phosphoacetylglucosamine mutase (ACGAMPM), EC 5.4.2.3
   N-Acetyl-D-glucosamine 6-phosphate <-> N-Acetyl-D-glucosamine 1-phosphate  (cytosol)

Carbohydrate Metabolism
1. Acetolactate decarboxylase (ACLDC), EC 4.1.1.5
   (S)-2-Acetolactate + H+ -> CO2 + R Acetoin  (cytosol)

Alternate Carbon, Butanediol Metabolism
1. Acetoin dehydrogenase (ACTD2)
   CoA + NAD+ + R Acetoin -> Acetaldehyde + Acetyl-CoA + H+ + NADH  (cytosol)
   Genes: WP_009200684.1 and WP_009200688.1 and WP_009200689.1 and WP_009200693.1

Pyruvate Met
1. Acylphosphatase (2) (ACYP_2), EC 3.6.1.7
   Acetyl phosphate + H2O -> Acetate + H+ + Phosphate  (cytosol)
   Genes: WP_009201967.1

Nucleotides
1. Adenylate kinase (d form) (ADKd)
   DAMP + DATP <-> 2 DADP  (cytosol)
   Genes: WP_009201466.1

Thiamine metabolism
1. 4 amino 5 hydroxymethyl 2 methylpyrimidine synthetase (AHMMPS)
   5-amino-1-(5-phospho-D-ribosyl)imidazole + 2 H+ -> 4-Amino-5-hydroxymethyl-2-methylpyrimidine + Glycolaldehyde + Phosphate  (cytosol)
   Genes: WP_009201720.1
2. Thiaminase (TMN), EC 3.5.99.2
   H2O + Thiamin -> 4-Amino-5-hydroxymethyl-2-methylpyrimidine + 4-Methyl-5-(2-hydroxyethyl)-thiazole + H+  (cytosol)
   Genes: WP_009202108.1

IMP Biosynthesis
1. Phosphoribosylaminoimidazole carboxylase (AIRCr), EC 4.1.1.21
   5-amino-1-(5-phospho-D-ribosyl)imidazole + CO2 <-> 5-amino-1-(5-phospho-D-ribosyl)imidazole-4-carboxylate + H+  (cytosol)
   Genes: WP_009200589.1

1 2 Propanediol Catabolism
1. Alcohol dehydrogenase Propanal (ALCD3ir), EC 1.1.1.202
   H+ + NADH + Propanal <-> NAD+ + 1-Propanol  (cytosol)
2. Methylmalonate-semialdehyde dehydrogenase (propanol) (MMSAD2), EC 1.2.1.87
   CoA + NAD+ + Propanal <-> H+ + NADH + Propanoyl-CoA  (cytosol)
   Genes: WP_057940750.1

Tryptophan metabolism
1. Aldehyde dehydrogenase (indole-3-acetaldehyde, NAD) (ALDD20x), EC 1.2.1.3
   H2O + NAD+ + Indole 3 acetaldehyde -> 2 H+ + NADH + Indole 3 acetate  (cytosol)
2. Tryptophan transaminase (TRPTA), EC 2.6.1.27
   2-Oxoglutarate + L-Tryptophan <-> L-Glutamate + Indolepyruvate  (cytosol)
   Genes: WP_009200629.1 or WP_009202359.1 or WP_040348795.1

Starch metabolism
1. Amylose hydrolysis by alpha-1,4-amylase (AMYLe)
   199 H2O + Amylose (n=300 repeat units, alpha-1,4-glc) -> 100 D-Glucose + 100 Maltose  (extracellular space)
   Genes: WP_040348357.1

Glycine, serine and threonine metabolism
1. Betaine-aldehyde dehydrogenase (BETALDHx), EC 1.2.1.8
   Betaine aldehyde + H2O + NAD+ -> Glycine betaine + 2 H+ + NADH  (cytosol)
2. Glycine-cleavage complex (GCCa), EC 1.4.4.2
   Glycine + H+ + Lipoylprotein -> CO2 + S Aminomethyldihydrolipoylprotein  (cytosol)
   Genes: (WP_009201818.1 and WP_009202223.1) or (WP_009202222.1 and WP_009202223.1 and WP_009202224.1 and WP_009202225.1)

Other function
1. Choline dehydrogenase  FAD dependent (CHOLD2), EC 1.1.99.1
   Choline + FAD -> Betaine aldehyde + FADH2  (cytosol)
   Genes: WP_009200650.1

Purine metabolism
1. Deoxyadenosine kinase (DADNK), EC 2.7.1.76
   ATP + Deoxyadenosine -> ADP + DAMP + H+  (cytosol)

Lysine biosynthesis
1. Dihydrodipicolinate reductase (NADH) reversible (DHDPRx_r), EC 1.3.1.26
   2,3-Dihydrodipicolinate + H+ + NADH <-> NAD+ + 2,3,4,5-Tetrahydrodipicolinate  (cytosol)
   Genes: WP_009201093.1

Folate biosynthesis
1. Dihydroneopterin aldolase (DHNPA_1)
   Dihydroneopterin -> Glycolaldehyde + 2 Amino 4 hydroxy 6 hydroxymethyl 7 8 dihydropteridine  (cytosol)
   Genes: WP_009202347.1
2. PABB, EC 2.6.1.85
   Chorismate + Ammonium -> 4-amino-4-deoxychorismate + H2O  (cytosol)

Riboflavin metabolism
1. GTP cyclohydrolase II (GTPCII)
   GTP + 3 H2O -> Formate + 2 H+ + Diphosphate + 2 5 Diamino 6 hydroxy 4 5 phosphoribosylamino pyrimidine  (cytosol)
   Genes: WP_009201151.1
2. Diaminohydroxyphosphoribosylaminopyrimidine deaminase (DHPPDA)
   H+ + H2O + 2 5 Diamino 6 hydroxy 4 5 phosphoribosylamino pyrimidine -> 5-Amino-6-(5'-phosphoribosylamino)uracil + Ammonium  (cytosol)

Fatty Acid Degradation
1. Fatty acid  CoA ligase  tetradecanoate (FACOAL140)
   ATP + CoA + Tetradecanoate (n-C14:0) -> AMP + Diphosphate + Tetradecanoyl-CoA (n-C14:0CoA)  (cytosol)
   Genes: WP_009202366.1

Fatty Acid Metabolism
1. FAO10
   ATP + 9 CoA + 7 FAD + 8 H2O + 8 NAD+ + Octadecenoate (n-C18:1) -> 9 Acetyl-CoA + AMP + 7 FADH2 + 8 H+ + 8 NADH + Diphosphate  (cytosol)

Fructose and mannose metabolism
1. D Fructose 1 phosphate D glyceraldehyde 3 phosphate lyase (FBA2), EC 4.1.2.13
   D-Fructose 1-phosphate <-> Dihydroxyacetone phosphate + D-Glyceraldehyde  (cytosol)
2. Mannose 1 phosphate guanylyltransferase (MAN1PT), EC 2.7.7.13
   GTP + H+ + D-Mannose 1-phosphate -> GDP-D-mannose + Diphosphate  (cytosol)
   Genes: WP_009200495.1

Redox Metabolism
1. Formyl coa hydrolase (FCOAH2), EC 3.1.2.10
   Formyl-CoA + H2O -> CoA + Formate + H+  (cytosol)

Methane metabolism
1. Formate dehydrogenase (FDH), EC 1.2.1.2
   Formate + NAD+ -> CO2 + NADH  (cytosol)
   Genes: WP_057940674.1 and WP_083489941.1

One carbon pool by folate
1. Glycine cleavage complex (GCCb), EC 2.1.2.10
   5,6,7,8-Tetrahydrofolate + S Aminomethyldihydrolipoylprotein -> 5,10-Methylenetetrahydrofolate + Ammonium + Dihydrolipolprotein  (cytosol)
   Genes: WP_040348912.1

Glyoxylate Metabolism
1. Glyoxalate carboligase (GLXCL), EC 4.1.1.47
   2 Glyoxylate + H+ -> 2-Hydroxy-3-oxopropanoate + CO2  (cytosol)
2. OXACOAL, EC 6.2.1.8
   ATP + CoA + Oxalate -> AMP + Oxalyl-CoA + Diphosphate  (cytosol)

Glycerolipid metabolism
1. Glycerol dehydratase (GLYCDH), EC 4.2.1.30
   Glycerol -> H2O + 3-Hydroxypropanal  (cytosol)
   Genes: WP_009201837.1 and WP_009201838.1 and WP_040348277.1

Glycogen Metabolism
1. Glycogen hydrolysis by samylases (GLYCOe)
   1124 H2O + Glycogen (n=1500 repeat units) (glc alpha 1,4/6 glc) -> 750 D-Glucose + 375 Maltose  (extracellular space)
   Genes: WP_040348357.1

Glyoxylate and dicarboxylate metabolism
1. Glycolate oxidase (GLYCTO1), EC 1.1.3.15
   Glycolate + O2 -> Glyoxylate + Hydrogen peroxide  (cytosol)
   Genes: WP_009202132.1
2. Serine-glyoxilate aminotransferase (SPT_syn), EC 2.6.1.45
   Glyoxylate + L-Serine <-> Glycine + Hydroxypyruvate  (cytosol)
   Genes: WP_009200255.1

Calvin cycle/Pentose phosphate pathway
1. Glyoxalase I; Ni-dependent (GLYOX_1), EC 4.4.1.5
   (R)-S-Lactoylglutathione <-> Reduced glutathione + Methylglyoxal  (cytosol)

Channel-type facilitator
1. Potassium transport out via proton antiport (Kt3r)
   Potassium [cytosol] + H+ [extracellular space] -> H+ [cytosol] + Potassium [extracellular space]
   Genes: WP_009200521.1 or WP_009200523.1 or WP_009201874.1 or WP_057940742.1

Starch and sucrose metabolism
1. Alpha glucosidase (MALT), EC 3.2.1.20
   H2O + Maltose -> 2 D-Glucose  (cytosol)
   Genes: WP_040348357.1 or WP_057940659.1

Photosynthesis
1. Mehler reaction (MEHLER), EC 1.6.3.2
   H+ + NADPH + 0.5 O2 -> H2O + NADP+  (cytosol)
   Genes: WP_009200231.1

Nicotinate and nicotinamide metabolism
1. NAPRTase (NAPRT), EC 2.4.2.11
   H+ + Nicotinate + 5-Phospho-alpha-D-ribose 1-diphosphate -> Nicotinate D-ribonucleotide + Diphosphate  (cytosol)
   Genes: WP_057940651.1

Other
1. Ammomnium proton dissociation (NH3c)
   H+ + Ammonia <-> Ammonium  (cytosol)
   Genes: none (spontaneous)

Biomass and maintenance functions
1. Nucleoside-triphosphatase (ATP) (NTP1), EC 3.6.4.9
   ATP + H2O -> ADP + H+ + Phosphate  (cytosol)
   Genes: WP_009200387.1 or WP_009201614.1 or WP_040348009.1
2. ATP maintenance requirement (ATPM), EC 3.6.1.15, 3.6.1.3, 3.6.1.5
   ATP + H2O -> ADP + H+ + Phosphate  (cytosol)
   Genes: none (spontaneous)

Valine, leucine and isoleucine degradation
1. 2-oxoisovalerate dehydrogenase (acylating; 3-methyl-2-oxopentanoate) (OIVD3), EC 1.2.1.25
   (S)-3-Methyl-2-oxopentanoate + CoA + NAD+ -> CO2 + NADH + 2-Methylbutanoyl-CoA  (cytosol)

Photorespiration/Glyoxylate Degredation
1. Oxalate decarboxylase (OXADC), EC 4.1.1.2
   H+ + Oxalate -> CO2 + Formate  (cytosol)
   Genes: WP_057940662.1

Aromatic Acid Breakdown
1. Phenylacetic acid transport via outer membrane porin (PACt1)
   Phenylacetic acid [extracellular space] <-> Phenylacetic acid [periplasm]
   Genes: WP_009202310.1

Sulfur metabolism
1. PAPSSH, EC 3.6.2.2
   H2O + 3'-Phosphoadenylyl sulfate -> 2 H+ + Adenosine 3',5'-bisphosphate + Sulfate  (cytosol)

Propanoate metabolism
1. Propionyl-CoA carboxylase (PPCOAC), EC 6.4.1.3
   ATP + Bicarbonate + Propanoyl-CoA -> ADP + H+ + (S)-Methylmalonyl-CoA + Phosphate  (cytosol)
   Genes: WP_009202118.1 and WP_040348774.1

Nucleotides and nucleic acids
1. Phosphoribosylaminoimidazole synthetase (PRAIS_1), EC 6.3.3.1
   ATP + 2-(Formamido)-N1-(5-phospho-D-ribosyl)acetamidine -> ADP + 5-amino-1-(5-phospho-D-ribosyl)imidazole + H+ + Phosphate  (cytosol)
   Genes: WP_009200616.1
2. Uricase (URIC), EC 1.7.3.3
   2 H2O + O2 + Urate -> Allantoin + CO2 + Hydrogen peroxide  (cytosol)

Vitamin B6 metabolism
1. Pyridoxine oxidase (PYDXNO), EC 1.4.3.5
   O2 + Pyridoxine -> Hydrogen peroxide + Pyridoxal  (cytosol)
   Genes: WP_057940911.1

Raffinose Metabolism
1. Raffinose hydrolyzing enzyme (RAFH), EC 3.2.1.26
   H2O + Raffinose -> D-Fructose + Melibiose  (cytosol)
   Genes: WP_009202058.1

Pentose and glucuronate interconversions
1. Ribitol transport in via proton symporter (Rbtt2)
   H+ [extracellular space] + Ribitol [extracellular space] -> H+ [cytosol] + Ribitol [cytosol]
2. Ribitol dehydrogenase (RBTDG), EC 1.1.1.56
   NAD+ + Ribitol <-> H+ + NADH + D-Ribulose  (cytosol)

Alanine, aspartate and glutamate metabolism
1. Serine-pyruvate aminotransferase (SPTc), EC 2.6.1.51
   Pyruvate + L-Serine <-> L-Alanine + Hydroxypyruvate  (cytosol)
   Genes: WP_009200255.1

Oxidoreduction of electron transfer metabolites
1. Succinyl-coA reductase (NADPH) (SSCOARy), EC 1.2.1.76
   H+ + NADPH + Succinyl-CoA <-> CoA + NADP+ + Succinic semialdehyde  (cytosol)

SUCC transport
1. Succinate transport via ABC system (SUCCabc)
   ATP [cytosol] + H2O [cytosol] + Succinate [extracellular space] -> ADP [cytosol] + H+ [cytosol] + Phosphate [cytosol] + Succinate [cytosol]
   Genes: WP_009200824.1

SUC transport
1. Sucrose transport in via ABC transport (SUCRabc)
   ATP [cytosol] + H2O [cytosol] + Sucrose [extracellular space] -> ADP [cytosol] + H+ [cytosol] + Phosphate [cytosol] + Sucrose [cytosol]

Sulfur Cysteine and methionine metabolism
1. Ferredoxin-sulfite reductase (SULR_syn), EC 1.8.7.1
   8 H+ + Sulfite + 6 Reduced ferredoxin -> 3 H2O + Hydrogen sulfide + 6 Oxidized ferredoxin  (cytosol)

Glycine, serine, alanine, and threonine metabolism
1. L-allo-Threonine Aldolase (THRA2i), EC 4.1.2.5
   L-Allo-threonine -> Acetaldehyde + Glycine  (cytosol)
   Genes: WP_009200237.1
2. Threonine aldolase (THRAi), EC 4.1.2.5
   L-Threonine -> Acetaldehyde + Glycine  (cytosol)
   Genes: WP_009200237.1 or WP_009200588.1

ATP-driven transport
1. L-threonine transport via ABC system (THRabc)
   ATP [cytosol] + H2O [cytosol] + L-Threonine [extracellular space] -> ADP [cytosol] + H+ [cytosol] + Phosphate [cytosol] + L-Threonine [cytosol]
   Genes: WP_009201597.1 and WP_009201599.1 and WP_009201600.1 and WP_040348193.1 and WP_040348573.1

Aminosugar metabolism
1. UDP-N-acetyl-D-glucosamine 2-epimerase (Hydrolysis) (UAG2EMA), EC 5.1.3.7
   H2O + UDP-N-acetyl-D-glucosamine -> N-Acetyl-D-mannosamine + H+ + UDP  (cytosol)
   Genes: WP_057940610.1 or WP_057940930.1